iMR1_799_KBase_model (landml/DemoData): Tyrosine, Tryptophan, and Phenylalanine Metabolism
Organism: Shewanella oneidensis MR-1
13 reactions and 12 genes.
The model file names no subsystems; reactions are grouped by the subsystem or pathway that their identifiers have in BiGG, VMH, KEGG or MetaCyc, so a group may be only a fragment of its pathway.

reaction | equation | compartment | EC | gene rule | PMID
ANPRT_c0: anthranilate_phosphoribosyltransferase | PRPP + Anthranilate -> PPi + N-5-phosphoribosyl-anthranilate | cytosol_0 | 2.4.2.18 | SO_3021 | -
DHQS_c0: 3 dehydroquinate synthase | DAHP -> Phosphate + 5-Dehydroquinate | cytosol_0 | 4.2.3.4 | SO_0287 | -
IGPS_c0: indole 3 glycerol phosphate synthase | 1-(2-carboxyphenylamino)-1-deoxyribulose 5-phosphate + H+ -> Indoleglycerol phosphate + H2O + CO2 | cytosol_0 | 4.1.1.48 | SO_3022 | -
TRPS3_c0: tryptophan synthase indoleglycerol phosphate | Indoleglycerol phosphate -> indol + Glyceraldehyde3-phosphate | cytosol_0 | 4.1.2.8, 4.2.1.20 | SO_3024 | -
TRPS2_c0: tryptophan synthase indole | indol + L-Serine -> H2O + L-Tryptophan | cytosol_0 | 4.2.1.122, 4.2.1.20 | SO_3023 | -
PHETA1_c0: phenylalanine_transaminase | 2-Oxoglutarate + L-Phenylalanine <-> L-Glutamate + Phenylpyruvate | cytosol_0 | 2.6.1.1, 2.6.1.5, 2.6.1.57 | SO_2406 or SO_2350 | -
TYRTA_c0: tyrosine_transaminase | 2-Oxoglutarate + L-Tyrosine <-> L-Glutamate + p-hydroxyphenylpyruvate | cytosol_0 | 2.6.1.1, 2.6.1.5, 2.6.1.57 | SO_2406 or SO_2350 | -
SHKK_c0: shikimate_kinase | Shikimate + ATP -> 3-phosphoshikimate + ADP + H+ | cytosol_0 | 2.7.1.71 | SO_0286 | -
PSCVT_c0: 3 phosphoshikimate 1 carboxyvinyltransferase | Phosphoenolpyruvate + 3-phosphoshikimate <-> 5-O--1-Carboxyvinyl-3-phosphoshikimate + Phosphate | cytosol_0 | 2.5.1.19 | SO_2404 | -
CHORS_c0: chorismate_synthase | 5-O--1-Carboxyvinyl-3-phosphoshikimate -> Chorismate + Phosphate | cytosol_0 | 4.2.3.5 | SO_3079 | -
CHORM_c0: chorismate_mutase | Chorismate -> Prephenate | cytosol_0 | 5.4.99.5 | SO_1367 or SO_1362 | -
PPND_c0: prephenate_dehydrogenase | Prephenate + NAD -> p-hydroxyphenylpyruvate + NADH + CO2 | cytosol_0 | 1.3.1.12 | SO_1362 | -
PPNDH_c0: prephenate_dehydratase | Prephenate + H+ -> H2O + Phenylpyruvate + CO2 | cytosol_0 | 4.2.1.51, 4.2.1.91 | SO_1367 | -

Genes: SO_3021, SO_1367, SO_1362, SO_3079, SO_0287, SO_3022, SO_2406, SO_2350, SO_2404, SO_0286, SO_3023, SO_3024